Lactobacillus plantarum WJL (Tjmoutinho/Lactobacillus): Steroid biosynthesis
Organism: Lactiplantibacillus plantarum WJL
4 reactions and 1 gene.
The model file names no subsystems; reactions are grouped by the subsystem or pathway that their identifiers have in BiGG, VMH, KEGG or MetaCyc, so a group may be only a fragment of its pathway.

1. rxn07312 (rxn07312_c), EC 2.1.1.41
   S-Adenosyl-L-methionine + Cycloartenol <-> S-Adenosyl-homocysteine + H+ + 24-Methylenecycloartanol  (cytosol)
   Genes: 1350466_._3_._peg_._2989

2. S-Adenosyl-L-methionine:zymosterol C-methyltransferase (rxn03063_c), EC 2.1.1.41
   S-Adenosyl-L-methionine + Zymosterol <-> S-Adenosyl-homocysteine + H+ + Fecosterol  (cytosol)
   Genes: 1350466_._3_._peg_._2989

3. (S)-2,3-Epoxysqualene mutase (cyclizing, lanosterol-forming) (rxn02290_c), EC 5.4.99.7
   Lanosterol -> Squalene 2,3-oxide  (cytosol)

4. squalene,NADPH:oxygen oxidoreductase (2,3-epoxidizing) (rxn02063_c), EC 1.14.13.132, 1.14.99.7
   H2O + NADP + Squalene 2,3-oxide -> NADPH + O2 + H+ + Supraene  (cytosol)